bin_006 (David-Lee86/min-com-choc): phosphopantothenate biosynthesis I
Organism: an organism or community that the file does not name
4 reactions and 9 genes.

1. 5,10-Methylenetetrahydrofolate:3-methyl-2-oxobutanoate
   a 5,10-methylenetetrahydrofolate + 3-methyl-2-oxobutanoate + H2O -> 2-dehydropantoate + a tetrahydrofolate  (cytosol)
   Genes: (bin_006_contig37_669_1145_+) or (bin_006_contig64_366596_367429_-)

2. (R)-Pantoate:NADP+ 2-oxidoreductase
   2-dehydropantoate + NADPH + H+ -> (R)-pantoate + NADP+  (cytosol)
   Genes: (bin_006_contig9_211438_211947_+) or (bin_006_contig33_54144_54521_-) or (bin_006_contig9_211025_211414_+)

3. pantoate-beta-alanine ligase
   β-alanine + (R)-pantoate + ATP -> H+ + (R)-pantothenate + diphosphate + AMP  (cytosol)
   Genes: (bin_006_contig33_321770_322300_+) or (bin_006_contig64_365762_366193_-)

4. ATP:pantothenate 4'-phosphotransferase
   (R)-pantothenate + ATP -> H+ + (R)-4'-phosphopantothenate + ADP  (cytosol)
   Genes: (bin_006_contig47_33656_34042_+) or (bin_006_contig47_34027_34521_+)

Genes: bin_006_contig33_321770_322300_+, bin_006_contig64_365762_366193_-, bin_006_contig37_669_1145_+, bin_006_contig64_366596_367429_-, bin_006_contig9_211438_211947_+, bin_006_contig33_54144_54521_-, bin_006_contig9_211025_211414_+, bin_006_contig47_33656_34042_+, bin_006_contig47_34027_34521_+